phospholipid biosynthesis CL(16:1(9Z)/14:0/14:0/19:0cycv8c) (PW001418)

Organism: Escherichia coli K-12 MG1655
Source: ECMDB

Reactions of these enzymes among the pathway's metabolites:
1. Dihydroxyacetone phosphate + Hydrogen Ion + NADPH => NADP + Glycerol 3-phosphate; enzyme: Glycerol-3-phosphate dehydrogenase [NAD(P)+] (gpsA)
2. DG(19:1(9Z)/18:1(9Z)/0:0) + Hydrogen Ion + Cytidine triphosphate => Pyrophosphate + CDP-DG(19:1(9Z)/18:1(9Z)); enzyme: Phosphatidate cytidylyltransferase (cdsA)
3. CDP-DG(19:1(9Z)/18:1(9Z)) + Glycerol 3-phosphate => Hydrogen Ion + Cytidine monophosphate + PGP(18:1(9Z)/18:1(9Z)); enzyme: CDP-diacylglycerol--glycerol-3-phosphate 3-phosphatidyltransferase (pgsA)
4. CDP-DG(19:1(9Z)/18:1(9Z)) + Glycerol 3-phosphate => PGP(14:0/14:0) + Cytidine monophosphate + Hydrogen Ion; enzyme: CDP-diacylglycerol--glycerol-3-phosphate 3-phosphatidyltransferase (pgsA)
5. PGP(14:0/14:0) + Water => PG(14:0/14:0) + Phosphate; enzyme: Phosphatidylglycerophosphatase A (pgpA), Phosphatidylglycerophosphatase B (pgpB)

Proteins:
1-acyl-sn-glycerol-3-phosphate acyltransferase (plsC, b3018, P26647); Acyl carrier protein (acpP, b1094, P0A6A8); CDP-diacylglycerol--glycerol-3-phosphate 3-phosphatidyltransferase (pgsA, b1912, P0ABF8); CDP-diacylglycerol--serine O-phosphatidyltransferase (pssA, b2585, P23830); Cardiolipin synthase (cls, b1249, P0A6H8); Cardiolipin synthase C (clsC, b1046, P75919); Glycerol-3-phosphate acyltransferase (plsB, b4041, P0A7A7); Glycerol-3-phosphate dehydrogenase [NAD(P)+] (gpsA, b3608, P0A6S7); Phosphatidate cytidylyltransferase (cdsA, b0175, P0ABG1); Phosphatidylglycerophosphatase A (pgpA, b0418, P18200); Phosphatidylglycerophosphatase B (pgpB, b1278, P0A924); Phosphatidylserine decarboxylase proenzyme (psd, b4160, P0A8K1); Putative cardiolipin synthase ybhO (ybhO, b0789, P0AA84)

Metabolites:
CDP-DG(19:1(9Z)/18:1(9Z)); CL(16:1(9Z)/14:0/14:0/19:0cycv8c); Carbon dioxide; Coenzyme A; Cytidine monophosphate; Cytidine triphosphate; DG(19:1(9Z)/18:1(9Z)/0:0); Dihydroxyacetone phosphate; Ethanolamine; Glycerol; Glycerol 3-phosphate; Hydrogen ion; L-Serine; LPA(18:1(9Z)/0:0); NADP; NADPH; Octadecenoyl-CoA (N-C18:1CoA); PE(16:1(9Z)/19:iso); PG(14:0/14:0); PGP(14:0/14:0); PGP(18:1(9Z)/18:1(9Z)); PS(16:1(9Z)/19:iso); PS(19:iso/18:1(9Z)); Phosphate; Pyrophosphate; Stearoyl-CoA; Water